A KEGG organism pathway
Organism: Candidatus Thiocaldithrix dubininis (Prokaryotes > Bacteria > other Gammaproteobacteria > Thiocaldithrix) (part 4 of 6)
The steps and any description are KEGG's general ones. This genome's genes are matched to them by orthology.

Reaction sequence 54 (genes listed for only part of it):
5) 2-Phospho-4-(cytidine 5'-diphospho)-2-C-methyl-D-erythritol <=> 2-C-Methyl-D-erythritol 2,4-cyclodiphosphate. 2-Phospho-4-(cytidine 5'-diphospho)-2-C-methyl-D-erythritol <=> 2-C-Methyl-D-erythritol 2,4-cyclodiphosphate + CMP (R05637, EC 4.6.1.12). Catalysed by 2-C-methyl-D-erythritol 2,4-cyclodiphosphate synthase: ispF (QJT80_05625).
6) 2-C-Methyl-D-erythritol 2,4-cyclodiphosphate <=> 1-Hydroxy-2-methyl-2-butenyl 4-diphosphate. 2-C-Methyl-D-erythritol 2,4-cyclodiphosphate + 2 Reduced ferredoxin <=> 1-Hydroxy-2-methyl-2-butenyl 4-diphosphate + H2O + 2 Oxidized ferredoxin (R08689, EC 1.17.7.1). Catalysed by (E)-4-hydroxy-3-methylbut-2-enyl-diphosphate synthase: ispG (QJT80_03055). Alternatively: 1-Hydroxy-2-methyl-2-butenyl 4-diphosphate + H2O + Oxidized flavodoxin <=> 2-C-Methyl-D-erythritol 2,4-cyclodiphosphate + Reduced flavodoxin (R10859, EC 1.17.7.3). Catalysed by (E)-4-hydroxy-3-methylbut-2-enyl-diphosphate synthase: ispG.
7) 1-Hydroxy-2-methyl-2-butenyl 4-diphosphate <=> Isopentenyl diphosphate. 1-Hydroxy-2-methyl-2-butenyl 4-diphosphate + 2 Reduced ferredoxin + 2 H+ <=> Isopentenyl diphosphate + 2 Oxidized ferredoxin + H2O (R05884, EC 1.17.7.4). Catalysed by 4-hydroxy-3-methylbut-2-en-1-yl diphosphate reductase: ispH (QJT80_12825).
8) Isopentenyl diphosphate <=> Dimethylallyl diphosphate. Reaction R01123. No gene is listed for this step.

Reaction sequence 55 (genes listed for only part of it):
1) L-Aspartate <=> 4-Phospho-L-aspartate. Reaction R00480 (QJT80_03750), as in step 1 of reaction sequence 11.
2) 4-Phospho-L-aspartate <=> L-Aspartate 4-semialdehyde. Reaction R02291 (QJT80_03610, asd), as in step 2 of reaction sequence 11.
3) L-Aspartate 4-semialdehyde <=> L-Homoserine. Reaction R01773 (QJT80_05460), as in step 3 of reaction sequence 20. Alternatively: Reaction R01775 (QJT80_05460), as in step 3 of reaction sequence 20.
4) L-Homoserine <=> O-Succinyl-L-homoserine. Succinyl-CoA + L-Homoserine <=> CoA + O-Succinyl-L-homoserine (R01777, EC 2.3.1.46). Catalysed by homoserine O-succinyltransferase/O-acetyltransferase: QJT80_10710.
5) O-Succinyl-L-homoserine <=> L-Cystathionine. Reaction R03260. No gene is listed for this step.
6) From the product of step 3: L-Homoserine <=> O-Phospho-L-homoserine. Reaction R01771 (QJT80_02795), as in step 4 of reaction sequence 20.
7) O-Phospho-L-homoserine <=> L-Cystathionine. Reaction R13363. No gene is listed for this step.
8) L-Cystathionine <=> L-Homocysteine. Reaction R01286. No gene is listed for this step.
9) L-Homocysteine <=> L-Methionine. 5-Methyltetrahydrofolate + L-Homocysteine <=> Tetrahydrofolate + L-Methionine (R00946, EC 2.1.1.13). Catalysed by 5-methyltetrahydrofolate--homocysteine methyltransferase: metH (QJT80_08775).

Reaction sequence 56:
1) L-Glutamine <=> Carbamoyl phosphate. 2 ATP + L-Glutamine + HCO3- + H2O <=> 2 ADP + Orthophosphate + L-Glutamate + Carbamoyl phosphate (R00575, EC 6.3.5.5). Catalysed by carbamoyl-phosphate synthase large subunit: carB (QJT80_10190); carbamoyl-phosphate synthase small subunit: carA (QJT80_10195).
2) Carbamoyl phosphate <=> N-Carbamoyl-L-aspartate. Carbamoyl phosphate + L-Aspartate <=> Orthophosphate + N-Carbamoyl-L-aspartate (R01397, EC 2.1.3.2). Catalysed by aspartate carbamoyltransferase catalytic subunit: QJT80_12895.
3) N-Carbamoyl-L-aspartate <=> (S)-Dihydroorotate. (S)-Dihydroorotate + H2O <=> N-Carbamoyl-L-aspartate (R01993, EC 3.5.2.3). Catalysed by dihydroorotase: QJT80_04465, QJT80_12890.
4) (S)-Dihydroorotate <=> Orotate. (S)-Dihydroorotate + Quinone <=> Orotate + Hydroquinone (R01868, EC 1.3.5.2). Catalysed by dihydroorotate dehydrogenase: QJT80_09390.
5) Orotate + 5-Phospho-alpha-D-ribose 1-diphosphate <=> Orotidine 5'-phosphate. Orotidine 5'-phosphate + Diphosphate <=> Orotate + 5-Phospho-alpha-D-ribose 1-diphosphate (R01870, EC 2.4.2.10). Catalysed by orotate phosphoribosyltransferase: pyrE (QJT80_09210).
6) Orotidine 5'-phosphate <=> UMP. Orotidine 5'-phosphate <=> UMP + CO2 (R00965, EC 4.1.1.23). Catalysed by orotidine-5'-phosphate decarboxylase: pyrF (QJT80_08425).

Reaction sequence 57:
1) UDP <=> dUDP. Reaction R02018 (QJT80_15080), as in step 7 of reaction sequence 52.
2) dUDP <=> dUTP. Reaction R02331 (ndk), as in step 8 of reaction sequence 52.
3) dUTP <=> dUMP. dUTP + H2O <=> dUMP + Diphosphate (R02100, EC 3.6.1.23). Catalysed by dUTP diphosphatase: dut (QJT80_08355).
4) dUMP <=> dTMP. dUMP + 5,10-Methylenetetrahydrofolate <=> Dihydrofolate + dTMP (R02101, EC 2.1.1.45). Catalysed by thymidylate synthase: QJT80_04080.
5) dTMP <=> dTDP. ATP + dTMP <=> ADP + dTDP (R02094, EC 2.7.4.9). Catalysed by dTMP kinase: tmk (QJT80_06995).
6) dTDP <=> dTTP. ATP + dTDP <=> ADP + dTTP (R02093, EC 2.7.4.6). Catalysed by nucleoside-diphosphate kinase: ndk.

Reaction sequence 58 (genes listed for only part of it):
1) Sulfur-carrier protein <=> Adenylyl-[sulfur-carrier protein]. Reaction R07459. No gene is listed for this step.
2) Adenylyl-[sulfur-carrier protein] <=> Thiocarboxy-[sulfur-carrier protein]. Reaction R07461. No gene is listed for this step.
3) New starting compound: Glycine <=> Iminoglycine. Glycine + Oxygen <=> Iminoglycine + Hydrogen peroxide (R07463, EC 1.4.3.19). Catalysed by glycine oxidase: thiO (QJT80_14570).
4) 1-Deoxy-D-xylulose 5-phosphate + Iminoglycine + Thiocarboxy-[sulfur-carrier protein] <=> 2-[(2R,5Z)-2-Carboxy-4-methylthiazol-5(2H)-ylidene]ethyl phosphate. 1-Deoxy-D-xylulose 5-phosphate + Iminoglycine + Thiocarboxy-[sulfur-carrier protein] <=> 2-[(2R,5Z)-2-Carboxy-4-methylthiazol-5(2H)-ylidene]ethyl phosphate + Sulfur-carrier protein + 2 H2O (R10247, EC 2.8.1.10). Catalysed by thiazole synthase: QJT80_15040.
5) 2-[(2R,5Z)-2-Carboxy-4-methylthiazol-5(2H)-ylidene]ethyl phosphate <=> 2-(2-Carboxy-4-methylthiazol-5-yl)ethyl phosphate. Reaction R09977. No gene is listed for this step.
6) New starting compound: Aminoimidazole ribotide <=> 4-Amino-2-methyl-5-(phosphooxymethyl)pyrimidine. Aminoimidazole ribotide + S-Adenosyl-L-methionine <=> 4-Amino-2-methyl-5-(phosphooxymethyl)pyrimidine + 5'-Deoxyadenosine + L-Methionine + Formate + CO (R03472, EC 4.1.99.17). Catalysed by phosphomethylpyrimidine synthase: thiC (QJT80_01550).
7) 4-Amino-2-methyl-5-(phosphooxymethyl)pyrimidine <=> 4-Amino-5-hydroxymethyl-2-methylpyrimidine diphosphate. ATP + 4-Amino-2-methyl-5-(phosphooxymethyl)pyrimidine <=> ADP + 4-Amino-5-hydroxymethyl-2-methylpyrimidine diphosphate (R04509, EC 2.7.4.7). Catalysed by hydroxymethylpyrimidine/phosphomethylpyrimidine kinase: QJT80_14280.
8) 4-Amino-5-hydroxymethyl-2-methylpyrimidine diphosphate + 2-(2-Carboxy-4-methylthiazol-5-yl)ethyl phosphate <=> Thiamin monophosphate. 4-Amino-5-hydroxymethyl-2-methylpyrimidine diphosphate + 2-(2-Carboxy-4-methylthiazol-5-yl)ethyl phosphate <=> Thiamin monophosphate + Diphosphate + CO2 (R10712, EC 2.5.1.3). Catalysed by thiamine-phosphate pyrophosphorylase: thiE (QJT80_14275).
9) Thiamin monophosphate <=> Thiamin diphosphate. ATP + Thiamin monophosphate <=> ADP + Thiamin diphosphate (R00617, EC 2.7.4.16). Catalysed by thiamine-monophosphate kinase: thiL (QJT80_06455).

Reaction sequence 59 (genes listed for only part of it):
1) Acetyl-CoA + Oxaloacetate <=> Citrate. Reaction R00351 (QJT80_06065, prpC), as in step 1 of reaction sequence 5.
2) Citrate <=> cis-Aconitate. Reaction R01325 (acnB), as in step 2 of reaction sequence 5.
3) cis-Aconitate <=> Isocitrate. Reaction R01900 (acnB), as in step 2 of reaction sequence 5.
4) Isocitrate <=> Glyoxylate. Isocitrate <=> Succinate + Glyoxylate (R00479, EC 4.1.3.1). Catalysed by isocitrate/methylisocitrate lyase: aceA.
5) Acetyl-CoA + Glyoxylate <=> (S)-Malate. (S)-Malate + CoA <=> Acetyl-CoA + H2O + Glyoxylate (R00472, EC 2.3.3.9). Catalysed by malate synthase: QJT80_00845.
6) (S)-Malate <=> Oxaloacetate. Reaction R00342. No gene is listed for this step.

Reaction sequence 60 (genes listed for only part of it):
1) D-Erythrose 4-phosphate <=> 4-Phospho-D-erythronate. Reaction R01825. No gene is listed for this step.
2) 4-Phospho-D-erythronate <=> 2-Oxo-3-hydroxy-4-phosphobutanoate. Reaction R04210. No gene is listed for this step.
3) 2-Oxo-3-hydroxy-4-phosphobutanoate <=> O-Phospho-4-hydroxy-L-threonine. O-Phospho-4-hydroxy-L-threonine + 2-Oxoglutarate <=> 2-Oxo-3-hydroxy-4-phosphobutanoate + L-Glutamate (R05085, EC 2.6.1.52). Catalysed by phosphoserine aminotransferase: serC (QJT80_08610).
4) O-Phospho-4-hydroxy-L-threonine <=> 2-Amino-3-oxo-4-phosphonooxybutyrate. O-Phospho-4-hydroxy-L-threonine + NAD+ <=> 2-Amino-3-oxo-4-phosphonooxybutyrate + NADH + H+ (R05681, EC 1.1.1.262). Catalysed by 4-hydroxythreonine-4-phosphate dehydrogenase: pdxA (QJT80_05525).
5) 2-Amino-3-oxo-4-phosphonooxybutyrate <=> 3-Amino-2-oxopropyl phosphate. 2-Amino-3-oxo-4-phosphonooxybutyrate <=> 3-Amino-2-oxopropyl phosphate + CO2 (R07406, EC 1.1.1.262). Catalysed by 4-hydroxythreonine-4-phosphate dehydrogenase: pdxA.
6) 3-Amino-2-oxopropyl phosphate <=> Pyridoxine phosphate. 3-Amino-2-oxopropyl phosphate + 1-Deoxy-D-xylulose 5-phosphate <=> Pyridoxine phosphate + Orthophosphate + 2 H2O (R05838, EC 2.6.99.2). Catalysed by pyridoxine 5-phosphate synthase: pdxJ (QJT80_09580).
7) Pyridoxine phosphate <=> Pyridoxal phosphate. Pyridoxine phosphate + Oxygen <=> Hydrogen peroxide + Pyridoxal phosphate (R00278, EC 1.4.3.5). Catalysed by pyridoxamine 5'-phosphate oxidase: pdxH (QJT80_14995).

Reaction sequence 61 (genes listed for only part of it):
1) L-Valine <=> 3-Methyl-2-oxobutanoic acid. Reaction R01214 (QJT80_01400, ilvE), as in step 5 of reaction sequence 6.
2) 3-Methyl-2-oxobutanoic acid <=> 2-Dehydropantoate. 5,10-Methylenetetrahydrofolate + 3-Methyl-2-oxobutanoic acid + H2O <=> Tetrahydrofolate + 2-Dehydropantoate (R01226, EC 2.1.2.11). Catalysed by 3-methyl-2-oxobutanoate hydroxymethyltransferase: panB (QJT80_09675).
3) 2-Dehydropantoate <=> (R)-Pantoate. Reaction R02472. No gene is listed for this step.
4) New starting compound: L-Aspartate <=> beta-Alanine. L-Aspartate <=> beta-Alanine + CO2 (R00489, EC 4.1.1.11). Catalysed by aspartate 1-decarboxylase: QJT80_09665.
5) (R)-Pantoate + beta-Alanine <=> Pantothenate. ATP + (R)-Pantoate + beta-Alanine <=> AMP + Diphosphate + Pantothenate (R02473, EC 6.3.2.1). Catalysed by pantoate--beta-alanine ligase: panC (QJT80_09670).

Reaction sequence 62:
1) Chorismate <=> Prephenate (R01715, EC 5.4.99.5). Catalysed by chorismate mutase / prephenate dehydratase: pheA (QJT80_08605).
2) Prephenate <=> 3-(4-Hydroxyphenyl)pyruvate. Prephenate + NAD+ <=> 3-(4-Hydroxyphenyl)pyruvate + CO2 + NADH + H+ (R01728, EC 1.3.1.12). Catalysed by prephenate dehydrogenase: QJT80_11620.
3) 3-(4-Hydroxyphenyl)pyruvate <=> L-Tyrosine. L-Tyrosine + 2-Oxoglutarate <=> 3-(4-Hydroxyphenyl)pyruvate + L-Glutamate (R00734, EC 2.6.1.1, 2.6.1.9). Catalysed by aspartate aminotransferase: QJT80_04485; histidinol-phosphate aminotransferase: hisC.

Reaction sequence 63:
1) Dimethylallyl diphosphate + Isopentenyl diphosphate <=> Geranyl diphosphate. Dimethylallyl diphosphate + Isopentenyl diphosphate <=> Diphosphate + Geranyl diphosphate (R01658, EC 2.5.1.1). Catalysed by geranylgeranyl diphosphate synthase, type II: QJT80_02665.
2) Geranyl diphosphate + Isopentenyl diphosphate <=> trans,trans-Farnesyl diphosphate. Geranyl diphosphate + Isopentenyl diphosphate <=> Diphosphate + trans,trans-Farnesyl diphosphate (R02003, EC 2.5.1.10). Catalysed by geranylgeranyl diphosphate synthase, type II: QJT80_02665.
3) trans,trans-Farnesyl diphosphate + Isopentenyl diphosphate <=> Geranylgeranyl diphosphate. trans,trans-Farnesyl diphosphate + Isopentenyl diphosphate <=> Diphosphate + Geranylgeranyl diphosphate (R02061, EC 2.5.1.29). Catalysed by geranylgeranyl diphosphate synthase, type II: QJT80_02665.

Reaction sequence 64 (genes listed for only part of it):
1) L-Methionine <=> S-Adenosyl-L-methionine. Reaction R00177 (metK), as in step 1 of reaction sequence 53.
2) S-Adenosyl-L-methionine <=> S-Adenosyl-L-homocysteine. S-Adenosyl-L-methionine + DNA cytosine <=> S-Adenosyl-L-homocysteine + 5-Methylcytosine in DNA (R04858, EC 2.1.1.37). Catalysed by DNA (cytosine-5)-methyltransferase 1: dcm (QJT80_00115), QJT80_00365, dcm (QJT80_15075).
3) S-Adenosyl-L-homocysteine <=> L-Homocysteine. S-Adenosyl-L-homocysteine + H2O <=> Adenosine + L-Homocysteine (R00192, EC 3.13.2.1). Catalysed by adenosylhomocysteinase: ahcY (QJT80_15350).
4) L-Serine + L-Homocysteine <=> L-Cystathionine. Reaction R01290. No gene is listed for this step.

Reaction sequence 65 (genes listed for only part of it):
1) Tetrahydrofolate <=> 5,10-Methylenetetrahydrofolate. Reaction R00945 (glyA), as in step 6 of reaction sequence 50.
2) 5,10-Methylenetetrahydrofolate <=> 5,10-Methenyltetrahydrofolate. 5,10-Methylenetetrahydrofolate + NADP+ <=> 5,10-Methenyltetrahydrofolate + NADPH (R01220, EC 1.5.1.5). Catalysed by methylenetetrahydrofolate dehydrogenase (NADP+) / methenyltetrahydrofolate cyclohydrolase: folD (QJT80_12365).
3) 5,10-Methenyltetrahydrofolate <=> 10-Formyltetrahydrofolate. 5,10-Methenyltetrahydrofolate + H2O <=> 10-Formyltetrahydrofolate + H+ (R01655, EC 3.5.4.9). Catalysed by methylenetetrahydrofolate dehydrogenase (NADP+) / methenyltetrahydrofolate cyclohydrolase: folD.
4) 10-Formyltetrahydrofolate <=> Tetrahydrofolate. Reaction R00943. No gene is listed for this step.

Reaction sequence 66:
1) Phosphoenolpyruvate <=> Oxaloacetate. Reaction R00345 (ppc), as in step 3 of reaction sequence 49.
2) Oxaloacetate <=> L-Aspartate. L-Aspartate + 2-Oxoglutarate <=> Oxaloacetate + L-Glutamate (R00355, EC 2.6.1.1). Catalysed by aspartate aminotransferase: QJT80_04485.
3) L-Aspartate <=> Oxaloacetate. Reaction R00355 (QJT80_04485), as in step 2 of reaction sequence 66.
4) Oxaloacetate <=> Phosphoenolpyruvate. ATP + Oxaloacetate <=> ADP + Phosphoenolpyruvate + CO2 (R00341, EC 4.1.1.49). Catalysed by phosphoenolpyruvate carboxykinase (ATP): pckA (QJT80_09070).

Reaction sequence 67 (genes listed for only part of it):
1) Sulfate <=> Adenylyl sulfate. ATP + Sulfate <=> Diphosphate + Adenylyl sulfate (R00529, EC 2.7.7.4). Catalysed by sulfate adenylyltransferase subunit 1: cysN (QJT80_06200); sulfate adenylyltransferase subunit 2: cysD (QJT80_06195); sulfate adenylyltransferase: QJT80_13940.
2) Adenylyl sulfate <=> 3'-Phosphoadenylyl sulfate. Reaction R00509. No gene is listed for this step.
3) 3'-Phosphoadenylyl sulfate <=> Sulfite. Thioredoxin + 3'-Phosphoadenylyl sulfate <=> Thioredoxin disulfide + Sulfite + Adenosine 3',5'-bisphosphate (R02021, EC 1.8.4.8). Catalysed by phosphoadenosine phosphosulfate reductase: QJT80_11475.
4) Sulfite <=> Hydrogen sulfide. Hydrogen sulfide + 3 NADP+ + 3 H2O <=> Sulfite + 3 NADPH + 3 H+ (R00858, EC 1.8.1.2). Catalysed by sulfite reductase (NADPH) flavoprotein alpha-component: QJT80_11470; sulfite reductase (NADPH) hemoprotein beta-component: QJT80_11480.

Reaction sequence 68 (genes listed for only part of it):
1) Pyruvate <=> (R)-2-Methylmalate. Reaction R07399. No gene is listed for this step.
2) (R)-2-Methylmalate <=> 2-Methylmaleate. (R)-2-Methylmalate <=> 2-Methylmaleate + H2O (R03896, EC 4.2.1.35). Catalysed by 3-isopropylmalate/(R)-2-methylmalate dehydratase large subunit: leuC; 3-isopropylmalate/(R)-2-methylmalate dehydratase small subunit: leuD.
3) 2-Methylmaleate <=> D-erythro-3-Methylmalate. 2-Methylmaleate + H2O <=> D-erythro-3-Methylmalate (R03898, EC 4.2.1.35). Catalysed by 3-isopropylmalate/(R)-2-methylmalate dehydratase large subunit: leuC; 3-isopropylmalate/(R)-2-methylmalate dehydratase small subunit: leuD.
4) D-erythro-3-Methylmalate <=> 2-Oxobutanoate. 2-Oxobutanoate + CO2 + NADH + H+ <=> D-erythro-3-Methylmalate + NAD+ (R00994, EC 1.1.1.85). Catalysed by 3-isopropylmalate dehydrogenase: leuB.

Reaction sequence 69 (genes listed for only part of it):
1) Sulfate <=> Adenylyl sulfate. Reaction R00529 (cysN, cysD, QJT80_13940), as in step 1 of reaction sequence 67.
2) Adenylyl sulfate <=> Sulfite. Reaction R08553. No gene is listed for this step.
3) Sulfite <=> Protein-trisulfide. Protein-trisulfide + NAD+ + 3 H2O <=> Protein dithiol + Sulfite + NADH + H+ (R00861, EC 1.8.1.22). Catalysed by dissimilatory sulfite reductase alpha subunit: dsrA (QJT80_01890); dissimilatory sulfite reductase beta subunit: dsrB (QJT80_01895); dissimilatory sulfite reductase flavoprotein subunit: QJT80_01930.
4) Protein-trisulfide <=> Hydrogen sulfide. Hydrogen sulfide + Protein dithiol + 2 p-Benzoquinone <=> Protein-trisulfide + 2 Hydroquinone (R13227, EC 1.8.5.10). Catalysed by [DsrC]-trisulfide reductase subunit M: QJT80_01920; [DsrC]-trisulfide reductase subunit K: QJT80_01925; [DsrC]-trisulfide reductase subunit J: QJT80_01935; [DsrC]-trisulfide reductase subunit O: QJT80_01940; [DsrC]-trisulfide reductase subunit P: nrfD (QJT80_01945).

Reaction sequence 70 (genes listed for only part of it):
1) 5-(2-Hydroxyethyl)-4-methylthiazole <=> 4-Methyl-5-(2-phosphooxyethyl)thiazole. Reaction R04448. No gene is listed for this step.
2) New starting compound: 4-Amino-5-hydroxymethyl-2-methylpyrimidine <=> 4-Amino-2-methyl-5-(phosphooxymethyl)pyrimidine. ATP + 4-Amino-5-hydroxymethyl-2-methylpyrimidine <=> ADP + 4-Amino-2-methyl-5-(phosphooxymethyl)pyrimidine (R03471, EC 2.7.1.49). Catalysed by hydroxymethylpyrimidine/phosphomethylpyrimidine kinase: QJT80_14280.
3) 4-Amino-2-methyl-5-(phosphooxymethyl)pyrimidine <=> 4-Amino-5-hydroxymethyl-2-methylpyrimidine diphosphate. Reaction R04509 (QJT80_14280), as in step 7 of reaction sequence 58.
4) 4-Amino-5-hydroxymethyl-2-methylpyrimidine diphosphate + 4-Methyl-5-(2-phosphooxyethyl)thiazole <=> Thiamin monophosphate. 4-Amino-5-hydroxymethyl-2-methylpyrimidine diphosphate + 4-Methyl-5-(2-phosphooxyethyl)thiazole <=> Diphosphate + Thiamin monophosphate (R03223, EC 2.5.1.3). Catalysed by thiamine-phosphate pyrophosphorylase: thiE.

Reaction sequence 71 (genes listed for only part of it):
1) 1,6-Anhydro-N-acetyl-beta-muramate <=> N-Acetylmuramic acid 6-phosphate. Reaction R12755. No gene is listed for this step.
2) N-Acetylmuramic acid 6-phosphate <=> N-Acetylmuramate. N-Acetylmuramic acid 6-phosphate + H2O <=> N-Acetylmuramate + Orthophosphate (R11785, EC 3.1.3.105). Catalysed by N-acetyl-D-muramate 6-phosphate phosphatase: gph (QJT80_06375).
3) N-Acetylmuramate <=> N-Acetylmuramic acid alpha-1-phosphate. N-Acetylmuramate + ATP <=> N-Acetylmuramic acid alpha-1-phosphate + ADP (R11024, EC 2.7.1.221). Catalysed by N-acetylmuramate 1-kinase: QJT80_14135.
4) N-Acetylmuramic acid alpha-1-phosphate <=> UDP-N-acetylmuramate. N-Acetylmuramic acid alpha-1-phosphate + UTP <=> UDP-N-acetylmuramate + Diphosphate (R11025, EC 2.7.7.99). Catalysed by N-acetyl-alpha-D-muramate 1-phosphate uridylyltransferase: QJT80_14140.

Reaction sequence 72:
1) Starch <=> D-Glucose 1-phosphate. Starch + Orthophosphate <=> Amylose + D-Glucose 1-phosphate (R02111, EC 2.4.1.1). Catalysed by glycogen phosphorylase: QJT80_02045; 4-alpha-glucanotransferase: malQ (QJT80_02060).
2) D-Glucose 1-phosphate <=> D-Glucose 6-phosphate (R08639, EC 5.4.2.2). Catalysed by phosphoglucomutase: QJT80_11140.

Reaction sequence 73 (genes listed for only part of it):
1) S,S-Dimethyl-beta-propiothetin <=> 3-(Methylthio)propanoate. Reaction R10333. No gene is listed for this step.
2) 3-(Methylthio)propanoate <=> 3-(Methylthio)propanoyl-CoA. ATP + 3-(Methylthio)propanoate + CoA <=> AMP + Diphosphate + 3-(Methylthio)propanoyl-CoA (R10820, EC 6.2.1.44). Catalysed by 3-(methylthio)propionyl---CoA ligase: QJT80_03285.
3) 3-(Methylthio)propanoyl-CoA <=> 3-(Methylthio)acryloyl-CoA. 3-(Methylthio)propanoyl-CoA + Acceptor <=> 3-(Methylthio)acryloyl-CoA + Reduced acceptor (R11130, EC 1.3.99.41). Catalysed by 3-(methylsulfanyl)propanoyl-CoA dehydrogenase: QJT80_02940, QJT80_03300.
4) 3-(Methylthio)acryloyl-CoA <=> Methanethiol + Acetaldehyde. Reaction R10936. No gene is listed for this step.

Further reactions:
(S)-3-Hydroxyhexadecanoyl-CoA <=> 3-Oxopalmitoyl-CoA. (S)-3-Hydroxyhexadecanoyl-CoA + NAD+ <=> 3-Oxopalmitoyl-CoA + NADH + H+ (R04737, EC 1.1.1.35). Catalysed by 3-hydroxyacyl-CoA dehydrogenase: QJT80_02945.
3-Oxopalmitoyl-CoA <=> Tetradecanoyl-CoA + Acetyl-CoA. Tetradecanoyl-CoA + Acetyl-CoA <=> CoA + 3-Oxopalmitoyl-CoA (R03991, EC 2.3.1.16). Catalysed by acetyl-CoA acyltransferase: QJT80_02950.
(S)-3-Hydroxytetradecanoyl-CoA <=> 3-Oxotetradecanoyl-CoA. (S)-3-Hydroxytetradecanoyl-CoA + NAD+ <=> 3-Oxotetradecanoyl-CoA + NADH (R04739, EC 1.1.1.35). Catalysed by 3-hydroxyacyl-CoA dehydrogenase: QJT80_02945.
3-Oxotetradecanoyl-CoA <=> Lauroyl-CoA + Acetyl-CoA. Lauroyl-CoA + Acetyl-CoA <=> CoA + 3-Oxotetradecanoyl-CoA (R03858, EC 2.3.1.16). Catalysed by acetyl-CoA acyltransferase: QJT80_02950.
(S)-3-Hydroxydodecanoyl-CoA <=> 3-Oxododecanoyl-CoA. (S)-3-Hydroxydodecanoyl-CoA + NAD+ <=> 3-Oxododecanoyl-CoA + NADH + H+ (R04741, EC 1.1.1.35). Catalysed by 3-hydroxyacyl-CoA dehydrogenase: QJT80_02945.
3-Oxododecanoyl-CoA <=> Decanoyl-CoA + Acetyl-CoA. Decanoyl-CoA + Acetyl-CoA <=> CoA + 3-Oxododecanoyl-CoA (R04742, EC 2.3.1.16). Catalysed by acetyl-CoA acyltransferase: QJT80_02950.
(S)-Hydroxydecanoyl-CoA <=> 3-Oxodecanoyl-CoA. (S)-Hydroxydecanoyl-CoA + NAD+ <=> 3-Oxodecanoyl-CoA + NADH + H+ (R04743, EC 1.1.1.35). Catalysed by 3-hydroxyacyl-CoA dehydrogenase: QJT80_02945.
3-Oxodecanoyl-CoA <=> Octanoyl-CoA + Acetyl-CoA. Octanoyl-CoA + Acetyl-CoA <=> CoA + 3-Oxodecanoyl-CoA (R03778, EC 2.3.1.16). Catalysed by acetyl-CoA acyltransferase: QJT80_02950.
(S)-3-Hydroxyoctanoyl-CoA <=> 3-Oxooctanoyl-CoA. (S)-3-Hydroxyoctanoyl-CoA + NAD+ <=> 3-Oxooctanoyl-CoA + NADH + H+ (R04745, EC 1.1.1.35). Catalysed by 3-hydroxyacyl-CoA dehydrogenase: QJT80_02945.
3-Oxooctanoyl-CoA <=> Hexanoyl-CoA + Acetyl-CoA. Hexanoyl-CoA + Acetyl-CoA <=> CoA + 3-Oxooctanoyl-CoA (R04747, EC 2.3.1.16). Catalysed by acetyl-CoA acyltransferase: QJT80_02950.
(S)-Hydroxyhexanoyl-CoA <=> 3-Oxohexanoyl-CoA. (S)-Hydroxyhexanoyl-CoA + NAD+ <=> 3-Oxohexanoyl-CoA + NADH + H+ (R04748, EC 1.1.1.35). Catalysed by 3-hydroxyacyl-CoA dehydrogenase: QJT80_02945.
3-Oxohexanoyl-CoA <=> Butanoyl-CoA + Acetyl-CoA. Acetyl-CoA + Butanoyl-CoA <=> CoA + 3-Oxohexanoyl-CoA (R01177, EC 2.3.1.16, 2.3.1.9). Catalysed by acetyl-CoA C-acetyltransferase: QJT80_04910, QJT80_06185; acetyl-CoA acyltransferase: QJT80_02950.
(S)-3-Hydroxybutanoyl-CoA <=> Acetoacetyl-CoA. (S)-3-Hydroxybutanoyl-CoA + NAD+ <=> Acetoacetyl-CoA + NADH + H+ (R01975, EC 1.1.1.35). Catalysed by 3-hydroxyacyl-CoA dehydrogenase: QJT80_02945.
Acetoacetyl-CoA <=> Acetyl-CoA. 2 Acetyl-CoA <=> CoA + Acetoacetyl-CoA (R00238, EC 2.3.1.16, 2.3.1.9). Catalysed by acetyl-CoA C-acetyltransferase: QJT80_04910, QJT80_06185; acetyl-CoA acyltransferase: QJT80_02950.
Propenoyl-CoA <=> Propanoyl-CoA. Propanoyl-CoA + NADP+ <=> Propenoyl-CoA + NADPH + H+ (R00919, EC 1.3.1.-). Catalysed by acrylyl-CoA reductase (NADPH): QJT80_14105.
2-Hydroxymuconate <=> gamma-Oxalocrotonate (R03966, EC 5.3.2.6). Catalysed by 4-oxalocrotonate tautomerase: QJT80_05550.
2-Hydroxy-5-methyl-cis,cis-muconate <=> 2-Oxo-5-methyl-cis-muconate (R05389, EC 5.3.2.6). Catalysed by 4-oxalocrotonate tautomerase: QJT80_05550.
3-Oxo-OPC8-CoA <=> OPC6-CoA. OPC6-CoA + Acetyl-CoA <=> CoA + 3-Oxo-OPC8-CoA (R07891, EC 2.3.1.16). Catalysed by acetyl-CoA acyltransferase: QJT80_02950.
3-Oxo-OPC6-CoA <=> OPC4-CoA. OPC4-CoA + Acetyl-CoA <=> CoA + 3-Oxo-OPC6-CoA (R07895, EC 2.3.1.16). Catalysed by acetyl-CoA acyltransferase: QJT80_02950.
3-Oxo-OPC4-CoA <=> (+)-7-Isojasmonic acid CoA. (+)-7-Isojasmonic acid CoA + Acetyl-CoA <=> CoA + 3-Oxo-OPC4-CoA (R07899, EC 2.3.1.16). Catalysed by acetyl-CoA acyltransferase: QJT80_02950.
Acetoacetyl-CoA <=> (R)-3-Hydroxybutanoyl-CoA. (R)-3-Hydroxybutanoyl-CoA + NADP+ <=> Acetoacetyl-CoA + NADPH + H+ (R01977, EC 1.1.1.36). Catalysed by acetoacetyl-CoA reductase: phbB (QJT80_04905).
2-Oxoglutarate <=> L-Glutamate. L-Glutamate + NADP+ + H2O <=> 2-Oxoglutarate + Ammonia + NADPH + H+ (R00248, EC 1.4.1.13). Catalysed by glutamate synthase (NADPH) large chain: gltB (QJT80_10660); glutamate synthase (NADPH) small chain: QJT80_10665.
Sirohydrochlorin <=> Cobalt-sirohydrochlorin. Sirohydrochlorin + Cobalt ion <=> Cobalt-sirohydrochlorin + 2 H+ (R05807, EC 4.99.1.3). Catalysed by sirohydrochlorin cobalto/nickelchelatase: QJT80_05650.
Cobalt-precorrin 8 <=> Cobyrinate (R05814, EC 5.4.99.60). Catalysed by precorrin-8X/cobalt-precorrin-8 methylmutase: QJT80_15005.
Cobyrinate <=> Cob(II)yrinate a,c diamide. Cobyrinate + 2 L-Glutamine + 2 ATP + 2 H2O <=> Cob(II)yrinate a,c diamide + 2 L-Glutamate + 2 ADP + 2 Orthophosphate (R05815, EC 6.3.5.11). Catalysed by cobyrinic acid a,c-diamide synthase: QJT80_04730.
trans-Anhydromevalonate 5-phosphate <=> Isopentenyl phosphate. trans-Anhydromevalonate 5-phosphate <=> Isopentenyl phosphate + CO2 (R12895, EC 4.1.1.126). Catalysed by flavin prenyltransferase: QJT80_01750.
5-Oxopentanoate <=> Glutarate. 5-Oxopentanoate + NAD+ + H2O <=> Glutarate + NADH + H+ (R02401, EC 1.2.1.20). Catalysed by succinate-semialdehyde dehydrogenase / glutarate-semialdehyde dehydrogenase: QJT80_07500.
Precorrin 8X <=> Hydrogenobyrinate (R05177, EC 5.4.99.61). Catalysed by precorrin-8X/cobalt-precorrin-8 methylmutase: QJT80_15005.
Hydrogenobyrinate <=> Hydrogenobyrinate a,c diamide. Hydrogenobyrinate + 2 L-Glutamine + 2 ATP + 2 H2O <=> Hydrogenobyrinate a,c diamide + 2 Orthophosphate + 2 L-Glutamate + 2 ADP (R05224, EC 6.3.5.9). Catalysed by cobyrinic acid a,c-diamide synthase: QJT80_04730.
D-Glycerate <=> 2-Phospho-D-glycerate. D-Glycerate + ATP <=> 2-Phospho-D-glycerate + ADP (R08572, EC 2.7.1.165). Catalysed by glycerate 2-kinase: QJT80_04565.
Uridine <=> alpha-D-Ribose 1-phosphate. Uridine + Orthophosphate <=> Uracil + alpha-D-Ribose 1-phosphate (R01876, EC 2.4.2.2). Catalysed by purine/pyrimidine-nucleoside phosphorylase: QJT80_08500.
1,4-Dihydroxy-2-naphthoate + all-trans-Polyprenyl diphosphate <=> Demethylmenaquinol. all-trans-Polyprenyl diphosphate + 1,4-Dihydroxy-2-naphthoate <=> Demethylmenaquinol + Diphosphate + CO2 (R10757, EC 2.5.1.74). Catalysed by 1,4-dihydroxy-2-naphthoate polyprenyltransferase: QJT80_00450.
Demethylmenaquinol <=> Menaquinol. Demethylmenaquinol + S-Adenosyl-L-methionine <=> Menaquinol + S-Adenosyl-L-homocysteine (R09736, EC 2.1.1.163). Catalysed by demethylmenaquinone methyltransferase / 2-methoxy-6-polyprenyl-1,4-benzoquinol methylase: ubiE.
Cob(II)yrinate a,c diamide <=> Adenosyl cobyrinate a,c diamide. 2 ATP + 2 Cob(II)yrinate a,c diamide + [Reduced NADPH---hemoprotein reductase] <=> 2 Triphosphate + 2 Adenosyl cobyrinate a,c diamide + [Oxidized NADPH---hemoprotein reductase] (R12184, EC 2.5.1.17). Catalysed by cob(I)alamin adenosyltransferase: cobO (QJT80_01190).
N1-(5-Phospho-alpha-D-ribosyl)-5,6-dimethylbenzimidazole <=> alpha-Ribazole. N1-(5-Phospho-alpha-D-ribosyl)-5,6-dimethylbenzimidazole + H2O <=> alpha-Ribazole + Orthophosphate (R04594, EC 3.1.3.73). Catalysed by alpha-ribazole phosphatase: QJT80_08890.
trans-Cinnamate <=> cis-3-(3-Carboxyethenyl)-3,5-cyclohexadiene-1,2-diol. trans-Cinnamate + Oxygen + NADH + H+ <=> cis-3-(3-Carboxyethenyl)-3,5-cyclohexadiene-1,2-diol + NAD+ (R06783, EC 1.14.12.19). Catalysed by 3-phenylpropionate/trans-cinnamate dioxygenase ferredoxin component: QJT80_14975.
2-(1,2-Epoxy-1,2-dihydrophenyl)acetyl-CoA <=> 2-Oxepin-2(3H)-ylideneacetyl-CoA (R09837, EC 5.3.3.18). Catalysed by 2-(1,2-epoxy-1,2-dihydrophenyl)acetyl-CoA isomerase: QJT80_02935.
3-Oxo-5,6-dehydrosuberyl-CoA <=> 5-Carboxy-2-pentenoyl-CoA. 3-Oxo-5,6-dehydrosuberyl-CoA + CoA <=> 5-Carboxy-2-pentenoyl-CoA + Acetyl-CoA (R09839, EC 2.3.1.223). Catalysed by 2-(1,2-epoxy-1,2-dihydrophenyl)acetyl-CoA isomerase: QJT80_02935.
3-Oxoadipyl-CoA <=> Succinyl-CoA. Succinyl-CoA + Acetyl-CoA <=> CoA + 3-Oxoadipyl-CoA (R00829, EC 2.3.1.16). Catalysed by acetyl-CoA acyltransferase: QJT80_02950.
Coproporphyrin III <=> Fe-coproporphyrin III. Fe-coproporphyrin III + 2 H+ <=> Coproporphyrin III + Fe2+ (R11329, EC 4.99.1.9). Catalysed by protoporphyrin/coproporphyrin ferrochelatase: hemH.
L-Leucine <=> 4-Methyl-2-oxopentanoate. L-Leucine + 2-Oxoglutarate <=> 4-Methyl-2-oxopentanoate + L-Glutamate (R01090, EC 2.6.1.42). Catalysed by branched-chain amino acid aminotransferase: QJT80_01400, ilvE.
Anthraniloyl-CoA <=> 2-Methylquinolin-4-ol. Anthraniloyl-CoA + 2 Malonyl-CoA <=> 2-Methylquinolin-4-ol + 3 CO2 + 3 CoA (R12049, EC 2.3.1.-). Catalysed by acyl carrier protein: acpP (QJT80_06970).
Indoleglycerol phosphate <=> Indole. Indoleglycerol phosphate <=> Indole + D-Glyceraldehyde 3-phosphate (R02340, EC 4.2.1.20). Catalysed by tryptophan synthase alpha chain: trpA; tryptophan synthase beta chain: trpB; tryptophan synthase beta chain: QJT80_08215.
Acetate <=> Acetyl-CoA. ATP + Acetate + CoA <=> AMP + Diphosphate + Acetyl-CoA (R00235, EC 6.2.1.1). Catalysed by acetyl-CoA synthetase: acs (QJT80_12705).
5,10-Methylenetetrahydrofolate <=> 5-Methyltetrahydrofolate. 5-Methyltetrahydrofolate + NAD+ <=> 5,10-Methylenetetrahydrofolate + NADH + H+ (R07168, EC 1.5.1.54). Catalysed by methylenetetrahydrofolate reductase (NADH): metF (QJT80_15345).
Thiamin monophosphate <=> Thiamine. Thiamin monophosphate + H2O <=> Thiamine + Orthophosphate (R02135, EC 3.1.3.100). Catalysed by ribosome biogenesis GTPase / thiamine phosphate phosphatase: rsgA (QJT80_14310).
UDP-N-acetyl-alpha-D-glucosamine <=> UDP-2-acetamido-4-dehydro-2,6-dideoxyglucose. UDP-N-acetyl-alpha-D-glucosamine <=> UDP-2-acetamido-4-dehydro-2,6-dideoxyglucose + H2O (R10266, EC 4.2.1.135). Catalysed by UDP-N-acetylglucosamine 4,6-dehydratase: QJT80_04240.
L-Threonine <=> 2-Oxobutanoate. L-Threonine <=> 2-Oxobutanoate + Ammonia (R00996, EC 4.3.1.19). Catalysed by threonine dehydratase: ilvA (QJT80_02990).
7,8-Dihydroneopterin 3'-triphosphate <=> 6-Pyruvoyltetrahydropterin. 7,8-Dihydroneopterin 3'-triphosphate <=> 6-Pyruvoyltetrahydropterin + Triphosphate (R04286, EC 4.2.3.12). Catalysed by 6-pyruvoyltetrahydropterin/6-carboxytetrahydropterin synthase: queD.
L-Serine <=> O-Acetyl-L-serine. L-Serine + Acetyl-CoA <=> O-Acetyl-L-serine + CoA (R00586, EC 2.3.1.30). Catalysed by serine O-acetyltransferase: cysE (QJT80_09800).
Ammonia <=> L-Glutamine. ATP + L-Glutamate + Ammonia <=> ADP + Orthophosphate + L-Glutamine (R00253, EC 6.3.1.2). Catalysed by glutamine synthetase: glnA (QJT80_13105).
1-Dephospho-KDO2-lipid A <=> 1-PEtN-KDO2-lipid A. Phosphatidylethanolamine + 1-Dephospho-KDO2-lipid A <=> Diacylglycerol + 1-PEtN-KDO2-lipid A (R12202, EC 2.7.8.43). Catalysed by lipid A ethanolaminephosphotransferase: QJT80_01545.
L-Serine <=> Pyruvate. L-Serine <=> Pyruvate + Ammonia (R00220, EC 4.3.1.19). Catalysed by threonine dehydratase: ilvA.

Name of this pathway: Metabolic pathways - Candidatus Thiocaldithrix dubininis
KEGG pathway tdu01100
